Carbon metabolism - Thalassomonas actiniarum
KEGG pathway tact01200
Organism: Thalassomonas actiniarum (Prokaryotes > Bacteria > other Gammaproteobacteria > Thalassomonas)
Derived from the reference map by orthology, which does not show that the pathway is active here.
Class: Pathway map

Carbon metabolism is the most basic aspect of life. This map presents an overall view of central carbon metabolism, where the number of carbons is shown for each compound denoted by a circle, excluding a cofactor (CoA, CoM, THF, or THMPT) that is replaced by an asterisk. The map contains carbon utilization pathways of glycolysis (map00010), pentose phosphate pathway (map00030), and citrate cycle (map00020), and six known carbon fixation pathways (map00710 and map00720) as well as some pathways of methane metabolism (map00680). The six carbon fixation pathways are: (1) reductive pentose phosphate cycle (Calvin cycle) in plants and cyanobacteria that perform oxygenic photosynthesis, (2) reductive citrate cycle in photosynthetic green sulfur bacteria and some chemolithoautotrophs, (3) 3-hydroxypropionate bi-cycle in photosynthetic green nonsulfur bacteria, two variants of 4-hydroxybutyrate pathways in Crenarchaeota called (4) hydroxypropionate-hydroxybutyrate cycle and (5) dicarboxylate-hydroxybutyrate cycle, and (6) reductive acetyl-CoA pathway in methanogenic bacteria.

Pentose phosphate pathway (Pentose phosphate cycle) (module M00004, complete in this genome):
Step 1: beta-D-Glucose 6-phosphate => D-Glucono-1,5-lactone 6-phosphate. beta-D-Glucose 6-phosphate + NADP+ <=> D-Glucono-1,5-lactone 6-phosphate + NADPH + H+ (R02736, EC 1.1.1.363, 1.1.1.49). Catalysed by glucose-6-phosphate 1-dehydrogenase: zwf (SG35_016115). Alternatively: beta-D-Glucose 6-phosphate + NAD+ <=> D-Glucono-1,5-lactone 6-phosphate + NADH + H+ (R10907, EC 1.1.1.363). Catalysed by glucose-6-phosphate 1-dehydrogenase: zwf.
Step 2: D-Glucono-1,5-lactone 6-phosphate => 6-Phospho-D-gluconate. D-Glucono-1,5-lactone 6-phosphate + H2O <=> 6-Phospho-D-gluconate (R02035, EC 3.1.1.31). Catalysed by 6-phosphogluconolactonase: pgl (SG35_016110).
Step 3: 6-Phospho-D-gluconate => D-Ribulose 5-phosphate. 6-Phospho-D-gluconate + NADP+ <=> D-Ribulose 5-phosphate + CO2 + NADPH + H+ (R01528, EC 1.1.1.44). Catalysed by 6-phosphogluconate dehydrogenase: gndA (SG35_016080). Alternatively: 6-Phospho-D-gluconate + NAD+ <=> D-Ribulose 5-phosphate + CO2 + NADH + H+ (R10221, EC 1.1.1.343). Catalysed by 6-phosphogluconate dehydrogenase: gndA.
Step 4: D-Ribulose 5-phosphate <=> D-Xylulose 5-phosphate (R01529, EC 5.1.3.1). Catalysed by ribulose-phosphate 3-epimerase: rpe (SG35_003325).
Step 5: From the product of step 3: D-Ribulose 5-phosphate <=> D-Ribose 5-phosphate. D-Ribose 5-phosphate <=> D-Ribulose 5-phosphate (R01056, EC 5.3.1.6). Catalysed by ribose 5-phosphate isomerase A: rpiA (SG35_007900).
Step 6: D-Ribose 5-phosphate + D-Xylulose 5-phosphate <=> Sedoheptulose 7-phosphate + D-Glyceraldehyde 3-phosphate. Sedoheptulose 7-phosphate + D-Glyceraldehyde 3-phosphate <=> D-Ribose 5-phosphate + D-Xylulose 5-phosphate (R01641, EC 2.2.1.1). Catalysed by transketolase: tkt (SG35_007315).
Step 7: Sedoheptulose 7-phosphate + D-Glyceraldehyde 3-phosphate <=> D-Erythrose 4-phosphate + D-Fructose 6-phosphate (R08575, EC 2.2.1.2). Catalysed by transaldolase: tal (SG35_004920).
Step 8: D-Erythrose 4-phosphate + D-Xylulose 5-phosphate <=> D-Fructose 6-phosphate + D-Glyceraldehyde 3-phosphate. D-Fructose 6-phosphate + D-Glyceraldehyde 3-phosphate <=> D-Erythrose 4-phosphate + D-Xylulose 5-phosphate (R01067, EC 2.2.1.1). Catalysed by transketolase: tkt.
Step 9: D-Fructose 6-phosphate <=> alpha-D-Glucose 6-phosphate. alpha-D-Glucose 6-phosphate <=> D-Fructose 6-phosphate (R13199, EC 5.3.1.9). Catalysed by glucose-6-phosphate isomerase: pgi (SG35_007925), pgi (SG35_018970), pgi (SG35_023980), pgi (SG35_025575), pgi (SG35_026070).
Step 10: alpha-D-Glucose 6-phosphate <=> beta-D-Glucose 6-phosphate (R02739, EC 5.3.1.9). Catalysed by glucose-6-phosphate isomerase: pgi.

Glycolysis (Embden-Meyerhof pathway), glucose => pyruvate (module M00001, complete in this genome):
Step 1: alpha-D-Glucose => alpha-D-Glucose 6-phosphate. ATP + alpha-D-Glucose <=> ADP + alpha-D-Glucose 6-phosphate (R01786, EC 2.7.1.2). Catalysed by glucokinase: SG35_016100.
Step 2: alpha-D-Glucose 6-phosphate <=> D-Fructose 6-phosphate. Reaction R13199 (pgi), as in step 9 of module M00004.
Step 3: D-Fructose 6-phosphate => D-Fructose 1,6-bisphosphate. ATP + D-Fructose 6-phosphate <=> ADP + D-Fructose 1,6-bisphosphate (R00756, EC 2.7.1.11). Catalysed by 6-phosphofructokinase 1: SG35_016135.
Step 4: D-Fructose 1,6-bisphosphate <=> Glycerone phosphate + D-Glyceraldehyde 3-phosphate (R01068, EC 4.1.2.13). Catalysed by fructose-bisphosphate aldolase, class I: SG35_007300; fructose-bisphosphate aldolase, class II: SG35_007295.
Step 5: Glycerone phosphate <=> D-Glyceraldehyde 3-phosphate. D-Glyceraldehyde 3-phosphate <=> Glycerone phosphate (R01015, EC 5.3.1.1). Catalysed by triosephosphate isomerase (TIM): SG35_011690.
Step 6: D-Glyceraldehyde 3-phosphate <=> 3-Phospho-D-glyceroyl phosphate. D-Glyceraldehyde 3-phosphate + Orthophosphate + NAD+ <=> 3-Phospho-D-glyceroyl phosphate + NADH + H+ (R01061, EC 1.2.1.12). Catalysed by glyceraldehyde 3-phosphate dehydrogenase (phosphorylating): SG35_016070, gap (SG35_016085).
Step 7: 3-Phospho-D-glyceroyl phosphate <=> 3-Phospho-D-glycerate. ATP + 3-Phospho-D-glycerate <=> ADP + 3-Phospho-D-glyceroyl phosphate (R01512, EC 2.7.2.3). Catalysed by phosphoglycerate kinase: SG35_007305.
Step 8: 3-Phospho-D-glycerate <=> 2-Phospho-D-glycerate. 2-Phospho-D-glycerate <=> 3-Phospho-D-glycerate (R01518, EC 5.4.2.12). Catalysed by 2,3-bisphosphoglycerate-independent phosphoglycerate mutase: SG35_002095.
Step 9: 2-Phospho-D-glycerate <=> Phosphoenolpyruvate. 2-Phospho-D-glycerate <=> Phosphoenolpyruvate + H2O (R00658, EC 4.2.1.11). Catalysed by enolase 1/2/3: eno (SG35_005140).
Step 10: Phosphoenolpyruvate => Pyruvate. ATP + Pyruvate <=> ADP + Phosphoenolpyruvate (R00200, EC 2.7.1.40). Catalysed by pyruvate kinase: pyk (SG35_016125).

Citrate cycle (TCA cycle, Krebs cycle) (module M00009, complete in this genome):
Step 1: Acetyl-CoA + Oxaloacetate <=> Citrate. Citrate + CoA <=> Acetyl-CoA + H2O + Oxaloacetate (R00351, EC 2.3.3.1, 2.3.3.5). Catalysed by citrate synthase: SG35_020010; 2-methylcitrate synthase: prpC (SG35_025670).
Step 2: Citrate => Isocitrate. Citrate <=> cis-Aconitate + H2O (R01325, EC 4.2.1.3). Catalysed by aconitate hydratase 2 / 2-methylisocitrate dehydratase: acnB (SG35_024720). Then: Isocitrate <=> cis-Aconitate + H2O (R01900, EC 4.2.1.3). Catalysed by aconitate hydratase 2 / 2-methylisocitrate dehydratase: acnB. Alternatively: Citrate <=> Isocitrate (R01324, EC 4.2.1.3). Catalysed by aconitate hydratase 2 / 2-methylisocitrate dehydratase: acnB.
Step 3: Isocitrate => 2-Oxoglutarate. Isocitrate + NADP+ <=> Oxalosuccinate + NADPH + H+ (R01899, EC 1.1.1.42). Catalysed by isocitrate dehydrogenase: icd (SG35_014900), SG35_014905. Then: Oxalosuccinate <=> 2-Oxoglutarate + CO2 (R00268, EC 1.1.1.42). Catalysed by isocitrate dehydrogenase: icd, SG35_014905. Alternatively: Isocitrate + NADP+ <=> 2-Oxoglutarate + CO2 + NADPH + H+ (R00267, EC 1.1.1.42). Catalysed by isocitrate dehydrogenase: icd, SG35_014905. Alternatively: Isocitrate + NAD+ <=> 2-Oxoglutarate + CO2 + NADH + H+ (R00709, EC 1.1.1.41). Catalysed by isocitrate dehydrogenase (NAD+): SG35_020715.
Step 4: 2-Oxoglutarate + Enzyme N6-(lipoyl)lysine => [Dihydrolipoyllysine-residue succinyltransferase] S-succinyldihydrolipoyllysine. 2-Oxoglutarate + Thiamin diphosphate <=> 3-Carboxy-1-hydroxypropyl-ThPP + CO2 (R00621, EC 1.2.4.2). Catalysed by 2-oxoglutarate dehydrogenase E1 component: SG35_019985. Then: 3-Carboxy-1-hydroxypropyl-ThPP + Enzyme N6-(lipoyl)lysine <=> [Dihydrolipoyllysine-residue succinyltransferase] S-succinyldihydrolipoyllysine + Thiamin diphosphate (R03316, EC 1.2.4.2). Catalysed by 2-oxoglutarate dehydrogenase E1 component: SG35_019985. Alternatively: 2-Oxoglutarate + Enzyme N6-(lipoyl)lysine <=> [Dihydrolipoyllysine-residue succinyltransferase] S-succinyldihydrolipoyllysine + CO2 (R01700, EC 1.2.4.2). Catalysed by 2-oxoglutarate dehydrogenase E1 component: SG35_019985.
Step 5: [Dihydrolipoyllysine-residue succinyltransferase] S-succinyldihydrolipoyllysine => Succinyl-CoA + Enzyme N6-(dihydrolipoyl)lysine. Succinyl-CoA + Enzyme N6-(dihydrolipoyl)lysine <=> CoA + [Dihydrolipoyllysine-residue succinyltransferase] S-succinyldihydrolipoyllysine (R02570, EC 2.3.1.61). Catalysed by 2-oxoglutarate dehydrogenase E2 component (dihydrolipoamide succinyltransferase): odhB (SG35_019980).
Step 6: Enzyme N6-(dihydrolipoyl)lysine => Enzyme N6-(lipoyl)lysine. Enzyme N6-(dihydrolipoyl)lysine + NAD+ <=> Enzyme N6-(lipoyl)lysine + NADH + H+ (R07618, EC 1.8.1.4). Catalysed by dihydrolipoyl dehydrogenase: SG35_008515, lpdA (SG35_024730).
Step 7: Succinyl-CoA <=> Succinate. ATP + Succinate + CoA <=> ADP + Orthophosphate + Succinyl-CoA (R00405, EC 6.2.1.5). Catalysed by succinyl-CoA synthetase alpha subunit: sucD (SG35_019970); succinyl-CoA synthetase beta subunit: sucC (SG35_019975).
Step 8: Succinate <=> Fumarate. Quinone + Succinate <=> Hydroquinone + Fumarate (R02164, EC 1.3.5.1). Catalysed by succinate dehydrogenase flavoprotein subunit: sdhA (SG35_019995); succinate dehydrogenase iron-sulfur subunit: SG35_019990; succinate dehydrogenase cytochrome b subunit: sdhC (SG35_020005); succinate dehydrogenase membrane anchor subunit: sdhD (SG35_020000).
Step 9: Fumarate <=> (S)-Malate. (S)-Malate <=> Fumarate + H2O (R01082, EC 4.2.1.2). Catalysed by fumarate hydratase, class I: SG35_018530; fumarate hydratase, class II: fumC (SG35_018355).
Step 10: (S)-Malate <=> Oxaloacetate. (S)-Malate + NAD+ <=> Oxaloacetate + NADH + H+ (R00342, EC 1.1.1.37). Catalysed by malate dehydrogenase: mdh (SG35_002465).

Methylcitrate cycle (module M00982, complete in this genome):
Step 1: Oxaloacetate + Propanoyl-CoA <=> 2-Methylcitrate. 2-Methylcitrate + CoA <=> Propanoyl-CoA + Oxaloacetate + H2O (R00931, EC 2.3.3.5). Catalysed by 2-methylcitrate synthase: prpC.
Step 2: 2-Methylcitrate => 2-Methyl-trans-aconitate. 2-Methylcitrate <=> 2-Methyl-trans-aconitate + H2O (R11263, EC 4.2.1.117). Catalysed by 2-methylcitrate dehydratase (2-methyl-trans-aconitate forming): acnD (SG35_025675).
Step 3: 2-Methyl-trans-aconitate <=> (Z)-But-2-ene-1,2,3-tricarboxylate (R11264, EC 5.3.3.-). Catalysed by 2-methylaconitate isomerase: prpF (SG35_025680).
Step 4: (Z)-But-2-ene-1,2,3-tricarboxylate <=> (2S,3R)-3-Hydroxybutane-1,2,3-tricarboxylate. (2S,3R)-3-Hydroxybutane-1,2,3-tricarboxylate <=> (Z)-But-2-ene-1,2,3-tricarboxylate + H2O (R04425, EC 4.2.1.99). Catalysed by aconitate hydratase 2 / 2-methylisocitrate dehydratase: acnB.
Step 5: (2S,3R)-3-Hydroxybutane-1,2,3-tricarboxylate <=> Succinate. (2S,3R)-3-Hydroxybutane-1,2,3-tricarboxylate <=> Pyruvate + Succinate (R00409, EC 4.1.3.30). Catalysed by isocitrate/methylisocitrate lyase: SG35_007280; methylisocitrate lyase: prpB (SG35_025665).
Step 6: Succinate <=> Fumarate. Reaction R02164 (sdhA, SG35_019990, sdhC, sdhD), as in step 8 of module M00009.
Step 7: Fumarate <=> (S)-Malate. Reaction R01082 (SG35_018530, fumC), as in step 9 of module M00009.
Step 8: (S)-Malate <=> Oxaloacetate. Reaction R00342 (mdh), as in step 10 of module M00009.

Glyoxylate cycle (module M00012, complete in this genome):
Step 1: Acetyl-CoA + Oxaloacetate <=> Citrate. Reaction R00351 (SG35_020010, prpC), as in step 1 of module M00009.
Step 2: Citrate => cis-Aconitate. Reaction R01325 (acnB), as in step 2 of module M00009.
Step 3: cis-Aconitate => Isocitrate. Reaction R01900 (acnB), as in step 2 of module M00009.
Step 4: Isocitrate => Glyoxylate. Isocitrate <=> Succinate + Glyoxylate (R00479, EC 4.1.3.1). Catalysed by isocitrate/methylisocitrate lyase: SG35_007280.
Step 5: Acetyl-CoA + Glyoxylate <=> (S)-Malate. (S)-Malate + CoA <=> Acetyl-CoA + H2O + Glyoxylate (R00472, EC 2.3.3.9). Catalysed by malate synthase: SG35_007255, SG35_012385.
Step 6: (S)-Malate <=> Oxaloacetate. Reaction R00342 (mdh), as in step 10 of module M00009.

Entner-Doudoroff pathway, glucose-6P => glyceraldehyde-3P + pyruvate (module M00008, complete in this genome):
Step 1: beta-D-Glucose 6-phosphate => D-Glucono-1,5-lactone 6-phosphate. Reaction R02736 (zwf), as in step 1 of module M00004.
Step 2: D-Glucono-1,5-lactone 6-phosphate => 6-Phospho-D-gluconate. Reaction R02035 (pgl), as in step 2 of module M00004.
Step 3: 6-Phospho-D-gluconate => 2-Dehydro-3-deoxy-6-phospho-D-gluconate. 6-Phospho-D-gluconate <=> 2-Dehydro-3-deoxy-6-phospho-D-gluconate + H2O (R02036, EC 4.2.1.12). Catalysed by phosphogluconate dehydratase: SG35_016105.
Step 4: 2-Dehydro-3-deoxy-6-phospho-D-gluconate <=> D-Glyceraldehyde 3-phosphate + Pyruvate (R05605, EC 4.1.2.14). Catalysed by 2-dehydro-3-deoxyphosphogluconate aldolase / (4S)-4-hydroxy-2-oxoglutarate aldolase: SG35_016095.

Glycine cleavage system (module M00621, complete in this genome):
Step 1: Glycine + Lipoylprotein <=> [Protein]-S8-aminomethyldihydrolipoyllysine + CO2 (R03425, EC 1.4.4.2). Catalysed by glycine cleavage system P protein (glycine dehydrogenase): gcvP (SG35_021780).
Step 2: [Protein]-S8-aminomethyldihydrolipoyllysine + Tetrahydrofolate <=> Dihydrolipoylprotein + 5,10-Methylenetetrahydrofolate + Ammonia (R04125, EC 2.1.2.10). Catalysed by glycine cleavage system T protein (aminomethyltransferase): gcvT (SG35_021790).
Step 3: Dihydrolipoylprotein => Lipoylprotein. Dihydrolipoylprotein + NAD+ <=> Lipoylprotein + NADH + H+ (R03815, EC 1.8.1.4). Catalysed by dihydrolipoyl dehydrogenase: SG35_008515, lpdA.
Step 4: From the substrate of step 2: Glycine + Tetrahydrofolate => Ammonia + 5,10-Methylenetetrahydrofolate. Glycine + Tetrahydrofolate + NAD+ <=> 5,10-Methylenetetrahydrofolate + Ammonia + CO2 + NADH + H+ (R01221, EC 1.4.1.27). Catalysed by glycine cleavage system P protein (glycine dehydrogenase): gcvP; dihydrolipoyl dehydrogenase: SG35_008515, lpdA; glycine cleavage system T protein (aminomethyltransferase): gcvT; glycine cleavage system H protein: gcvH (SG35_021785).

Serine biosynthesis, glycerate-3P => serine (module M00020, complete in this genome):
Step 1: 3-Phospho-D-glycerate => 3-Phosphonooxypyruvate. 3-Phospho-D-glycerate + NAD+ <=> 3-Phosphonooxypyruvate + NADH + H+ (R01513, EC 1.1.1.95). Catalysed by D-3-phosphoglycerate dehydrogenase / 2-oxoglutarate reductase: serA (SG35_007895).
Step 2: 3-Phosphonooxypyruvate => O-Phospho-L-serine. O-Phospho-L-serine + 2-Oxoglutarate <=> 3-Phosphonooxypyruvate + L-Glutamate (R04173, EC 2.6.1.52). Catalysed by phosphoserine aminotransferase: serC (SG35_015870).
Step 3: O-Phospho-L-serine => L-Serine. O-Phospho-L-serine + H2O <=> L-Serine + Orthophosphate (R00582, EC 3.1.3.3). Catalysed by phosphoserine phosphatase: serB (SG35_005270).

Cysteine biosynthesis, serine => cysteine (module M00021, complete in this genome):
Step 1: L-Serine => O-Acetyl-L-serine. L-Serine + Acetyl-CoA <=> O-Acetyl-L-serine + CoA (R00586, EC 2.3.1.30). Catalysed by serine O-acetyltransferase: SG35_002020, cysE (SG35_006505).
Step 2: O-Acetyl-L-serine + Hydrogen sulfide => L-Cysteine. O-Acetyl-L-serine + Hydrogen sulfide <=> L-Cysteine + Acetate (R00897, EC 2.5.1.47). Catalysed by cysteine synthase: cysK (SG35_010695).

Phosphate acetyltransferase-acetate kinase pathway, acetyl-CoA => acetate (module M00579, complete in this genome):
Step 1: Acetyl-CoA <=> Acetyl phosphate. Acetyl-CoA + Orthophosphate <=> CoA + Acetyl phosphate (R00230, EC 2.3.1.8). Catalysed by phosphate acetyltransferase: pta (SG35_016605).
Step 2: Acetyl phosphate <=> Acetate. ATP + Acetate <=> ADP + Acetyl phosphate (R00315, EC 2.7.2.1). Catalysed by acetate kinase: SG35_016600.

Reductive pentose phosphate cycle (Calvin cycle) (module M00165, partly present):
Step 1: CO2 + D-Ribulose 1,5-bisphosphate => 3-Phospho-D-glycerate. Reaction R00024. No gene is listed for this step.
Step 2: 3-Phospho-D-glycerate <=> 3-Phospho-D-glyceroyl phosphate. Reaction R01512 (SG35_007305), as in step 7 of module M00001.
Step 3: 3-Phospho-D-glyceroyl phosphate <=> D-Glyceraldehyde 3-phosphate. Reaction R01061 (SG35_016070, gap), as in step 6 of module M00001.
Step 4: D-Glyceraldehyde 3-phosphate <=> Glycerone phosphate. Reaction R01015 (SG35_011690), as in step 5 of module M00001.
Step 5: D-Glyceraldehyde 3-phosphate + Glycerone phosphate <=> D-Fructose 1,6-bisphosphate. Reaction R01068 (SG35_007300, SG35_007295), as in step 4 of module M00001.
Step 6: D-Fructose 1,6-bisphosphate => D-Fructose 6-phosphate. D-Fructose 1,6-bisphosphate + H2O <=> D-Fructose 6-phosphate + Orthophosphate (R00762, EC 3.1.3.11). Catalysed by fructose-1,6-bisphosphatase I: SG35_024035.
Step 7: D-Fructose 6-phosphate + D-Glyceraldehyde 3-phosphate <=> D-Erythrose 4-phosphate + D-Xylulose 5-phosphate. Reaction R01067 (tkt), as in step 8 of module M00004.
Step 8: D-Erythrose 4-phosphate + Glycerone phosphate => Sedoheptulose 1,7-bisphosphate. Sedoheptulose 1,7-bisphosphate <=> Glycerone phosphate + D-Erythrose 4-phosphate (R01829, EC 4.1.2.13). Catalysed by fructose-bisphosphate aldolase, class I: SG35_007300; fructose-bisphosphate aldolase, class II: SG35_007295.
Step 9: From the product of step 7: D-Erythrose 4-phosphate + D-Fructose 6-phosphate <=> Sedoheptulose 7-phosphate + D-Glyceraldehyde 3-phosphate. Reaction R08575 (tal), as in step 7 of module M00004.
Step 10: From the product of step 8: Sedoheptulose 1,7-bisphosphate => Sedoheptulose 7-phosphate. Reaction R01845. No gene is listed for this step.
Step 11: Sedoheptulose 7-phosphate + D-Glyceraldehyde 3-phosphate <=> D-Ribose 5-phosphate + D-Xylulose 5-phosphate. Reaction R01641 (tkt), as in step 6 of module M00004.
Step 12: D-Ribose 5-phosphate <=> D-Ribulose 5-phosphate. Reaction R01056 (rpiA), as in step 5 of module M00004.
Step 13: From the product of step 11: D-Xylulose 5-phosphate <=> D-Ribulose 5-phosphate. Reaction R01529 (rpe), as in step 4 of module M00004.
Step 14: D-Ribulose 5-phosphate => D-Ribulose 1,5-bisphosphate. Reaction R01523. No gene is listed for this step.

Photorespiration (module M00532, partly present):
Step 1: D-Ribulose 1,5-bisphosphate => 2-Phosphoglycolate + 3-Phospho-D-glycerate. Reaction R03140. No gene is listed for this step.
Step 2: 2-Phosphoglycolate => Glycolate. Reaction R01334. No gene is listed for this step.
Step 3: Glycolate + Oxygen => Glyoxylate + Hydrogen peroxide. Reaction R00475. No gene is listed for this step.
Step 4: Hydrogen peroxide => Oxygen. Reaction R00009. No gene is listed for this step.
Step 5: From the product of step 3: Glyoxylate + L-Glutamate => 2-Oxoglutarate + Glycine. Glycine + 2-Oxoglutarate <=> Glyoxylate + L-Glutamate (R00372, EC 2.6.1.44). Catalysed by alanine-glyoxylate transaminase / serine-glyoxylate transaminase / serine-pyruvate transaminase: SG35_020370, SG35_026970.
  Alternative to step 5: Glyoxylate => Glycine. L-Alanine + Glyoxylate <=> Pyruvate + Glycine (R00369, EC 2.6.1.44). Catalysed by alanine-glyoxylate transaminase / serine-glyoxylate transaminase / serine-pyruvate transaminase: SG35_020370, SG35_026970.
Step 6: Glycine => L-Serine. 5,10-Methylenetetrahydrofolate + Glycine + H2O <=> Tetrahydrofolate + L-Serine (R00945, EC 2.1.2.1). Catalysed by glycine hydroxymethyltransferase: SG35_005545.
Step 7: L-Serine + Glyoxylate <=> Hydroxypyruvate + Glycine (R00588, EC 2.6.1.45). Catalysed by alanine-glyoxylate transaminase / serine-glyoxylate transaminase / serine-pyruvate transaminase: SG35_020370, SG35_026970.
Step 8: Hydroxypyruvate => D-Glycerate. D-Glycerate + NAD+ <=> Hydroxypyruvate + NADH + H+ (R01388, EC 1.1.1.29). Catalysed by glycerate dehydrogenase: SG35_004305.
Step 9: D-Glycerate => 3-Phospho-D-glycerate. ATP + D-Glycerate <=> ADP + 3-Phospho-D-glycerate (R01514, EC 2.7.1.31). Catalysed by D-glycerate 3-kinase: SG35_006295.
Step 10: From the product of step 7: Glycine => Ammonia. Reaction R01221 (gcvP, SG35_008515, lpdA, gcvT, gcvH), as in step 4 of module M00621.

Further reactions:
  Acetyl-CoA => Malonyl-CoA. ATP + Acetyl-CoA + HCO3- <=> ADP + Orthophosphate + Malonyl-CoA (R00742, EC 6.4.1.2). Catalysed by acetyl-CoA carboxylase, biotin carboxylase subunit: accC (SG35_023775); acetyl-CoA carboxylase carboxyl transferase subunit alpha: accA (SG35_020535); acetyl-CoA carboxylase carboxyl transferase subunit beta: SG35_009630; acetyl-CoA carboxylase biotin carboxyl carrier protein: SG35_023770.
  3-Hydroxypropionyl-CoA => Propenoyl-CoA. 3-Hydroxypropionyl-CoA <=> Propenoyl-CoA + H2O (R03045, EC 4.2.1.17). Catalysed by 3-hydroxyacyl-CoA dehydrogenase / enoyl-CoA hydratase / 3-hydroxybutyryl-CoA epimerase: fadJ (SG35_008020), SG35_009110; 3-hydroxyacyl-CoA dehydrogenase / enoyl-CoA hydratase / 3-hydroxybutyryl-CoA epimerase / enoyl-CoA isomerase: fadB (SG35_024055).
  Crotonoyl-CoA <=> (S)-3-Hydroxybutanoyl-CoA. (S)-3-Hydroxybutanoyl-CoA <=> Crotonoyl-CoA + H2O (R03026, EC 4.2.1.17). Catalysed by 3-hydroxyacyl-CoA dehydrogenase / enoyl-CoA hydratase / 3-hydroxybutyryl-CoA epimerase: fadJ, SG35_009110; 3-hydroxyacyl-CoA dehydrogenase / enoyl-CoA hydratase / 3-hydroxybutyryl-CoA epimerase / enoyl-CoA isomerase: fadB.
  (S)-3-Hydroxybutanoyl-CoA <=> Acetoacetyl-CoA. (S)-3-Hydroxybutanoyl-CoA + NAD+ <=> Acetoacetyl-CoA + NADH + H+ (R01975, EC 1.1.1.35). Catalysed by 3-hydroxyacyl-CoA dehydrogenase / enoyl-CoA hydratase / 3-hydroxybutyryl-CoA epimerase: fadJ, SG35_009110; 3-hydroxyacyl-CoA dehydrogenase / enoyl-CoA hydratase / 3-hydroxybutyryl-CoA epimerase / enoyl-CoA isomerase: fadB.
  Acetoacetyl-CoA <=> Acetyl-CoA. 2 Acetyl-CoA <=> CoA + Acetoacetyl-CoA (R00238, EC 2.3.1.9). Catalysed by acetyl-CoA C-acetyltransferase: SG35_009105, SG35_017555.
  Pyruvate => Phosphoenolpyruvate. ATP + Pyruvate + H2O <=> AMP + Phosphoenolpyruvate + Orthophosphate (R00199, EC 2.7.9.2). Catalysed by pyruvate, water dikinase: ppsA (SG35_015130).
  Acetoacetyl-CoA <=> (R)-3-Hydroxybutanoyl-CoA. (R)-3-Hydroxybutanoyl-CoA + NADP+ <=> Acetoacetyl-CoA + NADPH + H+ (R01977, EC 1.1.1.36). Catalysed by acetoacetyl-CoA reductase: phbB (SG35_019425).
  (S)-Malate <=> Pyruvate. (S)-Malate + NAD+ <=> Pyruvate + CO2 + NADH + H+ (R00214, EC 1.1.1.38). Catalysed by malate dehydrogenase (oxaloacetate-decarboxylating): SG35_004340.
  Acetate => Acetyl-CoA. ATP + Acetate + CoA <=> AMP + Diphosphate + Acetyl-CoA (R00235, EC 6.2.1.1). Catalysed by acetyl-CoA synthetase: acs (SG35_002860), acs (SG35_005785).
  10-Formyltetrahydrofolate => 5,10-Methenyltetrahydrofolate. 5,10-Methenyltetrahydrofolate + H2O <=> 10-Formyltetrahydrofolate + H+ (R01655, EC 3.5.4.9). Catalysed by methylenetetrahydrofolate dehydrogenase (NADP+) / methenyltetrahydrofolate cyclohydrolase: folD (SG35_009700), folD (SG35_026040).
  5,10-Methenyltetrahydrofolate => 5,10-Methylenetetrahydrofolate. 5,10-Methylenetetrahydrofolate + NADP+ <=> 5,10-Methenyltetrahydrofolate + NADPH (R01220, EC 1.5.1.5). Catalysed by methylenetetrahydrofolate dehydrogenase (NADP+) / methenyltetrahydrofolate cyclohydrolase: folD.
  5,10-Methylenetetrahydrofolate => 5-Methyltetrahydrofolate. 5-Methyltetrahydrofolate + NAD+ <=> 5,10-Methylenetetrahydrofolate + NADH + H+ (R07168, EC 1.5.1.54). Catalysed by methylenetetrahydrofolate reductase (NADH): metF (SG35_003225).
  Propanoyl-CoA => Propenoyl-CoA. Electron-transferring flavoprotein + Propanoyl-CoA <=> Reduced electron-transferring flavoprotein + Propenoyl-CoA (R04432, EC 1.3.8.1). Catalysed by butyryl-CoA dehydrogenase: SG35_004145.
  3-Oxopropanoate => Acetyl-CoA. 3-Oxopropanoate + CoA + NAD+ <=> Acetyl-CoA + CO2 + NADH + H+ (R00705, EC 1.2.1.18, 1.2.1.27). Catalysed by malonate-semialdehyde dehydrogenase (acetylating) / methylmalonate-semialdehyde dehydrogenase: SG35_021185.
  3-Oxopropanoate => Acetyl-CoA. 3-Oxopropanoate + CoA + NADP+ <=> Acetyl-CoA + CO2 + NADPH + H+ (R00706, EC 1.2.1.18). Catalysed by malonate-semialdehyde dehydrogenase (acetylating) / methylmalonate-semialdehyde dehydrogenase: SG35_021185.
  Oxaloacetate => Phosphoenolpyruvate. ATP + Oxaloacetate <=> ADP + Phosphoenolpyruvate + CO2 (R00341, EC 4.1.1.49). Catalysed by phosphoenolpyruvate carboxykinase (ATP): pckA (SG35_027325).
  (S)-Malate <=> Pyruvate + CO2. (S)-Malate + NADP+ <=> Pyruvate + CO2 + NADPH + H+ (R00216, EC 1.1.1.40). Catalysed by malate dehydrogenase (oxaloacetate-decarboxylating)(NADP+): SG35_003105.
  D-Ribose 5-phosphate <=> 5-Phospho-alpha-D-ribose 1-diphosphate. ATP + D-Ribose 5-phosphate <=> AMP + 5-Phospho-alpha-D-ribose 1-diphosphate (R01049, EC 2.7.6.1). Catalysed by ribose-phosphate pyrophosphokinase: SG35_020485, SG35_020790.
  Pyruvate => Acetyl-CoA. Pyruvate + CoA + NAD+ <=> Acetyl-CoA + CO2 + NADH + H+ (R00209, EC 1.2.1.104). Catalysed by pyruvate dehydrogenase E1 component: aceE (SG35_024740); dihydrolipoyl dehydrogenase: SG35_008515, lpdA; pyruvate dehydrogenase E2 component (dihydrolipoyllysine-residue acetyltransferase): aceF (SG35_024735).
  Crotonoyl-CoA => Butanoyl-CoA. Butanoyl-CoA + NAD+ <=> Crotonoyl-CoA + NADH + H+ (R01171, EC 1.3.1.44). Catalysed by enoyl-[acyl-carrier protein] reductase / trans-2-enoyl-CoA reductase (NAD+): SG35_023105.
  Butanoyl-CoA => Crotonoyl-CoA. Butanoyl-CoA + FAD <=> FADH2 + Crotonoyl-CoA (R01175, EC 1.3.8.1). Catalysed by butyryl-CoA dehydrogenase: SG35_004145.
  (S)-3-Hydroxybutanoyl-CoA <=> Acetoacetyl-CoA. (S)-3-Hydroxybutanoyl-CoA + NADP+ <=> Acetoacetyl-CoA + NADPH + H+ (R01976, EC 1.1.1.157). Catalysed by 3-hydroxybutyryl-CoA dehydrogenase: SG35_029410.
  2-Oxoglutarate => Succinyl-CoA. 2-Oxoglutarate + CoA + NAD+ <=> Succinyl-CoA + CO2 + NADH + H+ (R08549, EC 1.2.1.105). Catalysed by 2-oxoglutarate dehydrogenase E1 component: SG35_019985; dihydrolipoyl dehydrogenase: SG35_008515, lpdA; 2-oxoglutarate dehydrogenase E2 component (dihydrolipoamide succinyltransferase): odhB.
  alpha-D-Glucose 6-phosphate <=> beta-D-Fructose 6-phosphate (R02740, EC 5.3.1.9). Catalysed by glucose-6-phosphate isomerase: pgi.
  L-Serine => Ammonia + Pyruvate. L-Serine <=> Pyruvate + Ammonia (R00220, EC 4.3.1.17, 4.3.1.19). Catalysed by L-serine dehydratase: SG35_018550; threonine dehydratase: SG35_017780, ilvA (SG35_027795).
  Formate => CO2. Formate + NAD+ <=> H+ + CO2 + NADH (R00519, EC 1.17.1.9). Catalysed by formate dehydrogenase major subunit: fdhF (SG35_001775); formate dehydrogenase iron-sulfur subunit: SG35_001770; formate dehydrogenase subunit delta: SG35_001785; formate dehydrogenase subunit gamma: SG35_001765.
  Formaldehyde => Formate. S-Formylglutathione + H2O <=> Formate + Glutathione (R00527, EC 3.1.2.12). Catalysed by S-formylglutathione hydrolase: fghA (SG35_002190).
  Formaldehyde => Formate. S-(Hydroxymethyl)glutathione + NAD+ <=> S-Formylglutathione + NADH + H+ (R06983, EC 1.1.1.284). Catalysed by S-(hydroxymethyl)glutathione dehydrogenase / alcohol dehydrogenase: SG35_002185.

Modules complete in this genome:
  Serine biosynthesis, glycerate-3P => serine (M00020)
  Cysteine biosynthesis, serine => cysteine (M00021)
  Citrate cycle, first carbon oxidation, oxaloacetate => 2-oxoglutarate (M00010)
  Citrate cycle, second carbon oxidation, 2-oxoglutarate => oxaloacetate (M00011)
  Glyoxylate cycle (M00012)
  Glycolysis, core module involving three-carbon compounds (M00002)
  Pentose phosphate pathway (Pentose phosphate cycle) (M00004)
  PRPP biosynthesis, ribose-5P => PRPP (M00005)
  Pentose phosphate pathway, oxidative phase, glucose-6P => ribulose-5P (M00006)
  Glycolysis (Embden-Meyerhof pathway), glucose => pyruvate (M00001)
  Pentose phosphate pathway, non-oxidative phase, fructose-6P => ribose-5P (M00007)
  Entner-Doudoroff pathway, glucose-6P => glyceraldehyde-3P + pyruvate (M00008)
  Citrate cycle (TCA cycle, Krebs cycle) (M00009)
  Glycine cleavage system (M00621)
  Phosphate acetyltransferase-acetate kinase pathway, acetyl-CoA => acetate (M00579)
  Pyruvate oxidation, pyruvate => acetyl-CoA (M00307)
  Methylcitrate cycle (M00982)
